Histidine metabolism in Bacteroides fragilis 1 (metagenomic species pangenome msp_0010)
Subsystem of Gut microbiome atlas model msp_0010, a genome-scale metabolic model of Bacteroides fragilis 1 (metagenomic species pangenome msp_0010). It holds 17 reactions.
The model file names no subsystems; reactions are grouped by the subsystem or pathway that their identifiers have in BiGG, VMH, KEGG or MetaCyc, so a group may be only a fragment of its pathway.

reaction | equation | compartment | EC | gene rule | PMID
1-(5-Phospho-D-ribosyl)-ATP:pyrophosphate phosphoribosyl-transferase | ATP + PRPP → PPi + Phosphoribosyl-ATP | cytosol | 2.4.2.17 | - | -
Phosphoribosyl-ATP pyrophosphohydrolase | H2O + Phosphoribosyl-ATP → PPi + Phosphoribosyl-AMP | cytosol | 3.6.1.31 | - | -
1-(5-phospho-D-ribosyl)-AMP 1,6-hydrolase | H2O + Phosphoribosyl-AMP ⇌ phosphoribosylformiminoaicar-phosphate | cytosol | 3.5.4.19 | - | -
N-(5'-Phospho-D-ribosylformimino)-5-amino-1- | phosphoribosylformiminoaicar-phosphate ⇌ phosphoribulosylformimino-AICAR-phosphate | cytosol | 5.3.1.16 | - | -
Imidazole-glycerol-3-phosphate synthase | L-Glutamine + phosphoribulosylformimino-AICAR-phosphate → L-Glutamate + H+ + D-erythro-imidazol-glycerol-phosphate + AICAR | cytosol | 2.4.2.-, 4.1.3.-, 4.3.2.10 | - | -
5-Formiminotetrahydrofolate:L-glutamate N-formiminotransferase | L-Glutamate + 5-Formiminotetrahydrofolate ⇌ Tetrahydrofolate + N-Formimino-L-glutamate | cytosol | 2.1.2.5 | - | -
5-Amino-2-oxopentanoate:2-oxoglutarate aminotransferase | 2-Oxoglutarate + L-histidinol-phosphate ⇌ L-Glutamate + imidazole acetol-phosphate | cytosol | 2.6.1.9 | - | -
D-erythro-1-(Imidazol-4-yl)glycerol 3-phosphate hydro-lyase | D-erythro-imidazol-glycerol-phosphate → H2O + imidazole acetol-phosphate | cytosol | 4.2.1.19 | - | -
4-imidazolone-5-propanoate amidohydrolase | H2O + 4-Imidazolone-5-propanoate → N-Formimino-L-glutamate | cytosol | 3.5.2.7 | - | -
4,5-Dihydro-4-oxo-5-imidazolepropanoate hydro-lyase | 4-Imidazolone-5-propanoate → H2O + Urocanate | cytosol | 4.2.1.49 | - | -
L-Histidine ammonia-lyase | L-Histidine ⇌ NH3 + Urocanate | cytosol | 4.3.1.3 | - | -
L-Histidinol-phosphate phosphohydrolase | H2O + L-histidinol-phosphate → Phosphate + H+ + L-Histidinol | cytosol | 3.1.3.15 | - | -
Imidazole acetaldehyde:NAD+ oxidoreductase | H2O + NAD + Imidazole acetaldehyde → NADH + 2 H+ + 4-Imidazoleacetate | cytosol | 1.2.1.3 | - | -
L-Histidine:beta-alanine ligase (AMP-forming) | ATP + beta-Alanine + L-Histidine → PPi + AMP + Carnosine | cytosol | 6.3.2.11 | - | -
Nalpha-(beta-alanyl)-L-histidine hydrolase | H2O + Carnosine ⇌ beta-Alanine + L-Histidine | cytosol | 3.4.13.3, 3.4.13.20 | - | -
N(pai)-Methyl-L-histidine:beta-alanine ligase (AMP-forming) | ATP + beta-Alanine + 1-Methylhistidine → PPi + AMP + Anserine | cytosol | 3.4.13.20, 6.3.2.11 | - | -
L-Histidine carboxy-lyase | H+ + L-Histidine → CO2 + Histamine | cytosol | 4.1.1.22, 4.1.1.28 | - | -